Reactions with no subsystem in Listeria monocytogenes serovar 1/2a (strain ATCC BAA-679 / EGD-e) (part 1 of 2)
Subsystem of Path2Models BMID000000141576, a genome-scale metabolic model of Listeria monocytogenes serovar 1/2a (strain ATCC BAA-679 / EGD-e). It holds 314 reactions and 197 genes.

1. O3-acetyl-L-serine:thiosulfate 2-amino-2-carboxyethyltransferase (reducing, L-cysteine-forming) (MNXR15807_i), EC 2.5.1.47, 2.5.1.49, 4.2.99.8
   H(+) + thioredoxin + trioxidosulfanidosulfate(1-) + O-acetyl-L-serine zwitterion ⇌ thioredoxin disulfide + acetate + L-cysteine zwitterion + HSO(3)(-)  (intracellular)
   Genes: cysK [lmo0223] or lmo0595

2. citrate oxaloacetate-lyase (forming acetate from the pro-S carboxymethyl group of citrate) (MNXR1171_i), EC 4.1.3.6
   citrate ⇌ acetate + oxaloacetate  (intracellular)
   Genes: citZ [lmo1567]

3. MNXR32316_i, EC 2.1.1.152
   H(+) + S-adenosyl-L-homocysteine + acetate + precorrin-6A ⇌ precorrin-5(8-) + S-adenosyl-L-methionine + H2O  (intracellular)

4. MNXR24277_i
   S-adenosyl-L-homocysteine + a methylated ribosomal protein L11 ⇌ S-adenosyl-L-methionine + a non-methylated ribosomal protein L11  (intracellular)
   Genes: MetaCyc_LMO1471_MONOMER

5. MNXR63990_i, EC 2.8.1.8
   2 5'-deoxyadenosine + 2 L-methionine zwitterion + a [lipoyl-carrier protein] N6-lipoyl-L-lysine ⇌ 2 S-adenosyl-L-methionine + a [lipoyl-carrier protein] N6-octanoyl-L-lysine + 2 hydrogen sulfide  (intracellular)

6. MNXR63877_i
   ATP + octanoate + lipoylprotein ⇌ diphosphate(3-) + AMP + a [lipoyl-carrier protein] N6-octanoyl-L-lysine  (intracellular)
   Genes: MetaCyc_LMO0764_MONOMER

7. MNXR24126_i
   diphosphate(3-) + AMP + a tRNA 2-thiouridine34 + a [TusE sulfur carrier protein]-L-cysteine ⇌ a tRNA uridine34 + a [TusE sulfur carrier protein]-S-sulfanylcysteine + ATP  (intracellular)
   Genes: MetaCyc_LMO1512_MONOMER

8. MNXR24017_i, EC 2.7.7.73
   diphosphate(3-) + a carboxy-adenylated-[ThiS sulfur-carrier protein] ⇌ a ThiS sulfur-carrier protein + ATP  (intracellular)
   Genes: MetaCyc_LMO1049_MONOMER

9. MNXR24802_i, EC 2.8.1.10
   2-iminoacetate + 1-deoxy-D-xylulose 5-phosphate(2-) + a thiocarboxy-adenylated-[ThiS-Protein] ⇌ a ThiS sulfur-carrier protein + 2 H2O + (R,Z)- 2-(2-carboxy-4-methylthiazol-5(2H)-ylidene)ethyl phosphate  (intracellular)

10. RXN0-948
   lipoate + ATP + a non-lipoylated protein-lipoyl domain: ⇌ a lipoylated protein lipoyl-domain: + AMP + diphosphate(3-)  (intracellular)
   Genes: MetaCyc_LMO0764_MONOMER or MetaCyc_LMO0931_MONOMER

11. MNXR62383_i, EC 2.5.1.-
   Geranylgeranyl diphosphate + 3 Isopentenyl diphosphate ⇌ 3 diphosphate(3-) + all-trans-Heptaprenyl diphosphate  (intracellular)
   Genes: MetaCyc_LMO1932_MONOMER or MetaCyc_LMO2641_MONOMER

12. RXN-8002
   (1R,2R,3R)-prephytoene diphosphate ⇌ 15-cis-phytoene + diphosphate(3-)  (intracellular)

13. MNXR21412_i, EC 1.3.5.5
   2 plastoquinol-9 + 9,9',15-tri-cis-zeta-carotene ⇌ 2 plastoquinone-9 + 15-cis-phytoene  (intracellular)
   Genes: MetaCyc_LMO1000_MONOMER

14. MNXR63935_i, EC 2.5.1.75
   Dimethylallyl diphosphate + polynucleotide ⇌ diphosphate(3-) + a tRNA containing N6-dimethylallyladenosine  (intracellular)
   Genes: MetaCyc_LMO1294_MONOMER

15. MNXR22621_i
   cis-prenyl-tRNA ⇌ a tRNA containing N6-dimethylallyladenosine  (intracellular)

16. Deoxynucleoside triphosphate:DNA deoxynucleotidyltransferase (MNXR59141_i), EC 2.7.7.31, 2.7.7.49, 2.7.7.7
   2'-deoxyribonucleoside triphosphate + DNA ⇌ diphosphate(3-) + DNA  (intracellular)
   Genes: MetaCyc_LMO1565_MONOMER or MetaCyc_LMO0002_MONOMER

17. MNXR61938_i, EC 6.5.1.2
   DNA + NAD(+) + (deoxynucleotides)(m) ⇌ AMP + beta-nicotinamide D-ribonucleotide + (deoxynucleotides)(m)  (intracellular)
   Genes: MetaCyc_LMO1758_MONOMER

18. MNXR14612_i, EC 2.7.7.48, 2.7.7.6
   diphosphate(3-) + RNA ⇌ RNA + ribonucleoside triphosphate  (intracellular)
   Genes: MetaCyc_LMO0258_MONOMER or MetaCyc_LMO0259_MONOMER

19. MNXR17217_i, EC 2.7.7.56, 2.7.7.8
   RNA + ribonucleoside diphosphate ⇌ RNA + phosphate  (intracellular)
   Genes: MetaCyc_LMO1331_MONOMER or MetaCyc_LMO1238_MONOMER

20. ATP:nucleoside-diphosphate phosphotransferase (MNXR8314_i), EC 2.7.4.6
   H(+) + ATP + ribonucleoside diphosphate ⇌ ribonucleoside triphosphate + ADP  (intracellular)
   Genes: MetaCyc_LMO1929_MONOMER

21. MNXR63849_i, EC 2.7.7.43
   H(+) + diphosphate(3-) + CMP-N-acetyl-beta-neuraminate ⇌ CTP(3-) + N-acetylneuraminate  (intracellular)

22. MNXR62044_i, EC 2.5.1.56
   H2O + N-acetyl-alpha-D-mannosamine + phosphoenolpyruvate ⇌ phosphate + N-acetylneuraminate  (intracellular)

23. MNXR24363_i
   H2O + dCTP(3-) + an oxidized flavodoxin ⇌ a reduced flavodoxin + CTP(3-)  (intracellular)
   Genes: MetaCyc_LMO0279_MONOMER

24. MNXR24364_i
   H2O + an oxidized flavodoxin + dUTP(3-) ⇌ UTP (3-) + a reduced flavodoxin  (intracellular)
   Genes: MetaCyc_LMO0279_MONOMER

25. MNXR24365_i
   H2O + dATP + an oxidized flavodoxin ⇌ ATP + a reduced flavodoxin  (intracellular)
   Genes: MetaCyc_LMO0279_MONOMER

26. MNXR24366_i
   H2O + dGTP(3-) + an oxidized flavodoxin ⇌ a reduced flavodoxin + GTP  (intracellular)
   Genes: MetaCyc_LMO0279_MONOMER

27. MNXR49917_i, EC 1.97.1.4
   S-adenosyl-L-methionine + a reduced flavodoxin + a [formate C acetyltransferase]-glycine ⇌ a [formate C acetyltransferase]-glycin -2-yl radical + a flavodoxin semiquinone + 5'-deoxyadenosine + L-methionine zwitterion  (intracellular)
   Genes: MetaCyc_LMO1407_MONOMER

28. MNXR57577_i, EC 4.1.99.17
   3 H(+) + 5'-deoxyadenosine + formate + L-methionine zwitterion + 4-amino-2-methyl-5-phosphonatomethylpyrimidine(2-) + carbon monoxide ⇌ S-adenosyl-L-methionine + 5-amino-1-(5-phosphonato-D-ribosyl)imidazol-3-ium  (intracellular)

29. S-adenosyl-L-methionine:uroporphyrinogen-III C-methyltransferase (MNXR5475_i), EC 2.1.1.107
   H(+) + S-adenosyl-L-homocysteine + precorrin-1(8-) ⇌ S-adenosyl-L-methionine + uroporphyrinogen III(8-)  (intracellular)
   Genes: MetaCyc_LMO1201_MONOMER

30. MNXR6043_i, EC 2.1.1.107
   S-adenosyl-L-homocysteine + precorrin-2(7-) ⇌ S-adenosyl-L-methionine + precorrin-1(8-)  (intracellular)
   Genes: MetaCyc_LMO1201_MONOMER

31. MNXR37815_i, EC 2.1.1.151
   H(+) + S-adenosyl-L-homocysteine + cobalt-precorrin-3 ⇌ S-adenosyl-L-methionine + cobalt-precorrin-2  (intracellular)
   Genes: MetaCyc_LMO1203_MONOMER

32. MNXR63613_i, EC 4.99.1.3
   4 H(+) + cobalt-precorrin-2 ⇌ precorrin-2(7-) + Co(2+)  (intracellular)
   Genes: MetaCyc_LMO1202_MONOMER

33. MNXR4115_i, EC 2.1.1.130
   H(+) + precorrin-3A(7-) + S-adenosyl-L-homocysteine ⇌ S-adenosyl-L-methionine + precorrin-2(7-)  (intracellular)

34. MNXR37816_i, EC 2.1.1.131
   H(+) + S-adenosyl-L-methionine + cobalt-precorrin-3 ⇌ S-adenosyl-L-homocysteine + cobalt-precorrin-4  (intracellular)
   Genes: MetaCyc_LMO1199_MONOMER

35. MNXR37817_i, EC 2.1.1.133
   S-adenosyl-L-homocysteine + cobalt-precorrin-5A ⇌ S-adenosyl-L-methionine + cobalt-precorrin-4  (intracellular)
   Genes: MetaCyc_LMO1197_MONOMER

36. MNXR9218_i, EC 2.1.1.195
   2 H(+) + S-adenosyl-L-homocysteine + cobalt-precorrin-6A ⇌ S-adenosyl-L-methionine + cobalt-precorrin-5B  (intracellular)
   Genes: MetaCyc_LMO1194_MONOMER

37. MNXR9226_i, EC 3.7.1.12
   H2O + cobalt-precorrin-5A ⇌ H(+) + cobalt-precorrin-5B + acetaldehyde  (intracellular)
   Genes: MetaCyc_LMO1198_MONOMER

38. MNXR1047_i, EC 1.11.1.6
   2 H2O + acetaldehyde ⇌ hydrogen peroxide + ethanol  (intracellular)
   Genes: MetaCyc_LMO2785_MONOMER

39. MNXR17541_i, EC 2.1.1.-
   H(+) + S-adenosyl-L-homocysteine + cobalt-precorrin-7 ⇌ S-adenosyl-L-methionine + cobalt-precorrin-6B  (intracellular)
   Genes: MetaCyc_LMO1195_MONOMER

40. MNXR1262_i
   H(+) + cobalt-precorrin-6A + NADPH ⇌ cobalt-precorrin-6B + NADP(+)  (intracellular)
   Genes: MetaCyc_LMO1200_MONOMER

41. MNXR19616_i, EC 1.1.1.100
   H(+) + NADPH + a 3-oxoacyl-[acp] ⇌ NADP(+) + a (3R)-3-hydroxyacyl-[acyl-carrier protein]  (intracellular)
   Genes: MetaCyc_LMO1688_MONOMER

42. MNXR19611_i, EC 4.2.1.59
   H2O + a trans-2-enoyl-[acyl-carrier protein] ⇌ a (3R)-3-hydroxyacyl-[acyl-carrier protein]  (intracellular)
   Genes: MetaCyc_LMO2524_MONOMER

43. MNXR20331_i, EC 1.3.1.10
   H(+) + a trans-2-enoyl-[acyl-carrier protein] + NADPH ⇌ NADP(+) + a 2,3,4-saturated fatty acyl-[acp]  (intracellular)
   Genes: MetaCyc_LMO0970_MONOMER

44. MNXR36837_i, EC 2.3.1.41
   CO(2) + a 3-oxoacyl-[acp] + holo-[acyl-carrier protein] ⇌ a 2,3,4-saturated fatty acyl-[acp] + a malonyl-[acp]  (intracellular)

45. MNXR20330_i, EC 1.3.1.9
   H(+) + NADH(2-) + a trans-2-enoyl-[acyl-carrier protein] ⇌ a 2,3,4-saturated fatty acyl-[acp] + NAD(+)  (intracellular)
   Genes: MetaCyc_LMO0970_MONOMER

46. pyruvate:NAD+ 2-oxidoreductase (CoA-acetylating) (MNXR4132_i), EC 1.2.1.-, 1.2.1.51, 1.2.4.1, 1.8.1.4, 2.3.1.12
   CoA + pyruvate + NAD(+) ⇌ NADH(2-) + CO(2) + acetyl-CoA(4-)  (intracellular)
   Genes: pdhA [lmo1052] or PdhB [lmo1053] or pdhC [lmo1054] or PdhD [lmo1055] or lmo1371 or pflB [lmo1406] or pflA [lmo1917]

47. Acetyl-CoA:carbon-dioxide ligase (ADP-forming) (MNXR48676_i), EC 6.4.1.2
   acetyl-CoA(4-) + Carboxybiotin-carboxyl-carrier protein ⇌ malonyl-CoA(5-) + Holo-[carboxylase]  (intracellular)
   Genes: lmo1356 or lmo1357 or accA [lmo1572] or accD [lmo1573]

48. biotin-carboxyl-carrier-protein:carbon-dioxide ligase (ADP-forming) (MNXR48675_i), EC 6.3.4.14
   ATP + bicarbonate + Holo-[carboxylase] ⇌ Carboxybiotin-carboxyl-carrier protein + ADP + phosphate  (intracellular)
   Genes: lmo1357 or lmo1356 or accA [lmo1572] or accD [lmo1573]

49. MNXR20687_i
   acetoacetate + L-3-aminobutanoyl-CoA(3-) ⇌ acetyl-CoA(4-) + (5S)-5-amino-3-oxohexanoic acid zwitterion  (intracellular)

50. MNXR19372_i, EC 2.3.1.128
   CoA + a ribosomal protein-N-acetyl-L-alanine ⇌ acetyl-CoA(4-) + a ribosomal protein-L-alanine  (intracellular)
   Genes: MetaCyc_LMO1698_MONOMER

51. MNXR61995_i, EC 2.3.1.16
   CoA + 3-oxo-fatty acyl-CoA(4-) ⇌ acetyl-CoA(4-) + a 2,3,4-saturated fatty acyl CoA  (intracellular)
   Genes: MetaCyc_LMO1414_MONOMER

52. MNXR61857_i, EC 1.3.8.-
   an oxidized electron-transfer flavoprotein + a 2,3,4-saturated fatty acyl CoA ⇌ a reduced electron-transfer flavoprotein + a trans-2-enoyl-CoA  (intracellular)

53. MNXR20180_i, EC 1.3.8.1
   crotonoyl-CoA(4-) + a reduced electron-transfer flavoprotein ⇌ an oxidized electron-transfer flavoprotein + butanoyl-CoA  (intracellular)

54. MNXR24757_i, EC 1.5.8.3
   H2O + an oxidized electron-transfer flavoprotein + sarcosine ⇌ a reduced electron-transfer flavoprotein + glycine + formaldehyde  (intracellular)

55. methanol:hydrogen-peroxide oxidoreductase (MNXR4427_i), EC 1.11.1.21, 1.11.1.6, 1.11.1.7
   2 H2O + formaldehyde ⇌ methanol + hydrogen peroxide  (intracellular)
   Genes: kat [lmo2785]

56. MNXR20389_i, EC 1.4.4.2
   glycine + a [glycine-cleavage complex H protein] N6-lipoyl-L-lysine ⇌ a [glycine-cleavage complex H protein] N6-aminomethyldihydrolipoyl-L-lysine + CO(2)  (intracellular)
   Genes: MetaCyc_LMO1349_MONOMER or MetaCyc_LMO1350_MONOMER

57. MNXR20390_i, EC 2.1.2.10
   a [glycine-cleavage complex H protein] N6-aminomethyldihydrolipoyl-L-lysine + (6S)-5,6,7,8-tetrahydrofolate ⇌ a [glycine-cleavage complex H protein] N6-dihydrolipoyl-L-lysine + NH4(+) + (6R)-5,10-methylenetetrahydrofolate  (intracellular)
   Genes: MetaCyc_LMO1348_MONOMER

58. MNXR23378_i, EC 1.8.1.4
   H(+) + NADH(2-) + a [glycine-cleavage complex H protein] N6-lipoyl-L-lysine ⇌ a [glycine-cleavage complex H protein] N6-dihydrolipoyl-L-lysine + NAD(+)  (intracellular)
   Genes: MetaCyc_LMO1055_MONOMER

59. 2-Oxoglutarate dehydrogenase complex (MNXR595_i), EC 1.2.1.52, 1.2.4.2, 1.8.1.4, 2.3.1.61
   CoA + 2-oxoglutarate + NAD(+) ⇌ NADH(2-) + CO(2) + succinyl-CoA(5-)  (intracellular)
   Genes: PdhD [lmo1055] or lmo1371

60. 3-methyl-2-oxobutanoate:[dihydrolipoyllysine-residue (2-methylpropanoyl)transferase] lipoyllysine 2-oxidoreductase (decarboxylating, acceptor-2-methylpropanoylating) (MNXR48459_i), EC 1.2.4.4
   H(+) + 3-methyl-2-oxobutanoate + Enzyme N6-(lipoyl)lysine ⇌ CO(2) + [Dihydrolipoyllysine-residue (2-methylpropanoyl)transferase] S-(2-methylpropanoyl)dihydrolipoyllysine  (intracellular)
   Genes: lmo1372 or lmo1373

61. (S)-3-Methyl-2-oxopentanoate:[dihydrolipoyllysine-residue (2-methylpropanoyl)transferase] lipoyllysine 2-oxidoreductase (decarboxylating, acceptor-2-methylpropanoylating) (MNXR48658_i), EC 1.2.4.4
   H(+) + (S)-3-methyl-2-oxovalerate + Enzyme N6-(lipoyl)lysine ⇌ CO(2) + [Dihydrolipoyllysine-residue (2-methylpropanoyl)transferase] S-(2-methylbutanoyl)dihydrolipoyllysine  (intracellular)
   Genes: lmo1372 or lmo1373

62. 4-methyl-2-oxopentanoate:[dihydrolipoyllysine-residue (2-methylpropanoyl)transferase] lipoyllysine 2-oxidoreductase (decarboxylating, acceptor-2-methylpropanoylating) (MNXR48460_i), EC 1.2.4.4
   H(+) + 4-methyl-2-oxopentanoate + Enzyme N6-(lipoyl)lysine ⇌ CO(2) + [Dihydrolipoyllysine-residue (2-methylpropanoyl)transferase] S-(3-methylbutanoyl)dihydrolipoyllysine  (intracellular)
   Genes: lmo1372 or lmo1373

63. 2-oxoglutarate:[dihydrolipoyllysine-residue succinyltransferase]-lipoyllysine 2-oxidoreductase (decarboxylating, acceptor-succinylating) (MNXR48458_i), EC 1.2.4.2
   2 H(+) + 2-oxoglutarate + Enzyme N6-(lipoyl)lysine ⇌ CO(2) + [Dihydrolipoyllysine-residue succinyltransferase] S-succinyldihydrolipoyllysine  (intracellular)
   Genes: PdhD [lmo1055] or lmo1371

64. R09094 (MNXR55423_i)
   H(+) + formate ⇌ CO(2) + H2  (intracellular)
   Genes: lmo2586 or MetaCyc_LMO2586_MONOMER

65. RXN-13158.c (MNXR5662_i), EC 1.1.1.85
   NAD(+) + (2R,3S)-3-isopropylmalate(2-) ⇌ NADH(2-) + CO(2) + 4-methyl-2-oxopentanoate  (intracellular)
   Genes: leuB [lmo1988]

66. MNXR62231_i
   2-Hydroxymuconate semialdehyde + CO(2) ⇌ H(+) + H(+) + 2-hydroxy-5-carboxymuconate-6-semialdehyde  (intracellular)
   Genes: MetaCyc_LMO0869_MONOMER

67. MNXR21085_i
   H(+) + 2-hydroxy-5-carboxymuconate-6-semialdehyde ⇌ 3,4-dihydroxybenzoate + dioxygen  (intracellular)

68. MNXR62370_i
   9'-cis-neurosporene + AH2 + dioxygen ⇌ 7',9'-cis-lycopene + 2 H2O + an oxidized electron acceptor  (intracellular)

69. MNXR21449_i, EC 5.2.1.-
   lycopene ⇌ 7',9'-cis-lycopene  (intracellular)

70. succinate:acceptor oxidoreductase (MNXR56677_i), EC 1.3.99.1
   AH2 + fumarate(2-) ⇌ succinate(2-) + an oxidized electron acceptor  (intracellular)
   Genes: lmo0355

71. MNXR62038_i, EC 1.1.99.-
   chloroacetaldehyde + AH2 ⇌ 2-chloroethanol + an oxidized electron acceptor  (intracellular)

72. MNXR63851_i, EC 1.17.4.-
   H2O + 2'-deoxyribonucleoside diphosphate + an oxidized electron acceptor ⇌ AH2 + ribonucleoside diphosphate  (intracellular)
   Genes: MetaCyc_LMO2154_MONOMER or MetaCyc_LMO2155_MONOMER

73. R22-RXN
   crotonoyl-CoA(4-) + AH2 ⇌ butanoyl-CoA + an oxidized electron acceptor  (intracellular)

74. MNXR57578_i, EC 4.1.99.19
   2 H(+) + 2-iminoacetate + 5'-deoxyadenosine + L-methionine zwitterion + 4-methylphenol + an oxidized electron acceptor ⇌ S-adenosyl-L-methionine + AH2 + L-tyrosine zwitterion  (intracellular)

75. MNXR9219_i, EC 2.1.1.196
   2 H(+) + S-adenosyl-L-methionine + cobalt-precorrin-7 ⇌ CO(2) + S-adenosyl-L-homocysteine + cobalt-precorrin-8x  (intracellular)
   Genes: MetaCyc_LMO1196_MONOMER

76. MNXR37818_i
   cobalt-precorrin-8x ⇌ cobyrinate  (intracellular)
   Genes: MetaCyc_LMO1193_MONOMER

77. MNXR63614_i, EC 6.3.5.11
   2 H2O + 2 ATP + 2 L-glutamine zwitterion + cobyrinate ⇌ 3 H(+) + 2 ADP + 2 L-glutamate + 2 phosphate + cob(II)yrinic acid a,c diamide(4-)  (intracellular)
   Genes: MetaCyc_LMO1191_MONOMER

78. MNXR62101_i, EC 1.16.8.1
   3 H(+) + flavin mononucleotide + 2 cob(I)yrinate a,c-diamide ⇌ FMNH2 + 2 cob(II)yrinic acid a,c diamide(4-)  (intracellular)

79. nitrilotriacetate,FMNH2:oxygen oxidoreductase (glyoxylate-forming) (MNXR61228_i), EC 1.14.14.10
   H2O + ammoniodiacetate + flavin mononucleotide + glyoxylate ⇌ FMNH2 + dioxygen + nitrilotriacetate  (intracellular)
   Genes: MetaCyc_LMO2343_MONOMER

80. MNXR23444_i, EC 1.14.99.40
   H(+) + NADH(2-) + FMNH2 + dioxygen ⇌ 5,6-dimethylbenzimidazole + D-erythrose 4-phosphate(2-) + unknown + NAD(+)  (intracellular)

81. MNXR20326_i, EC 1.1.1.-
   H(+) + NADH(2-) + dTDP-4-dehydro-6-deoxy-alpha-D-glucose ⇌ NAD(+) + dTDP-6-deoxy-beta-L-mannose  (intracellular)
   Genes: MetaCyc_LMO1084_MONOMER

82. MNXR23948_i, EC 1.3.1.9
   H(+) + NADH(2-) + a crotonyl-[acp] ⇌ a butyryl-[acp] + NAD(+)  (intracellular)

83. MNXR37880_i, EC 2.3.1.41
   CO(2) + a 3-oxo-hexanoyl-[acp] + holo-[acyl-carrier protein] ⇌ a butyryl-[acp] + a malonyl-[acp]  (intracellular)

84. MNXR47463_i, EC 2.3.1.41
   CO(2) + an acetoacetyl-[acp] + holo-[acyl-carrier protein] ⇌ acetyl-[acyl-carrier protein] + a malonyl-[acp]  (intracellular)

85. MNXR62017_i, EC 2.3.1.39
   H(+) + holo-[acyl-carrier protein] + malonyl-CoA ⇌ CoA + a malonyl-[acp]  (intracellular)
   Genes: MetaCyc_LMO1808_MONOMER

86. MNXR37881_i, EC 2.3.1.41
   CO(2) + a 3-oxo-octanoyl-[acp] + holo-[acyl-carrier protein] ⇌ a malonyl-[acp] + a hexanoyl-[acp]  (intracellular)

87. MNXR37882_i, EC 2.3.1.41
   CO(2) + a 3-oxo-decanoyl-[acp] + holo-[acyl-carrier protein] ⇌ an octanoyl-[acp] + a malonyl-[acp]  (intracellular)

88. MNXR23950_i, EC 1.3.1.9
   H(+) + NADH(2-) + a trans oct-2-enoyl-[acp] ⇌ an octanoyl-[acp] + NAD(+)  (intracellular)

89. MNXR23949_i, EC 1.3.1.9
   H(+) + NADH(2-) + a trans hex-2-enoyl-[acp] ⇌ a hexanoyl-[acp] + NAD(+)  (intracellular)

90. MNXR23951_i, EC 1.3.1.9
   H(+) + NADH(2-) + a trans-Δ2-decenoyl-[acp] ⇌ a decanoyl-[acp] + NAD(+)  (intracellular)

91. MNXR37883_i, EC 2.3.1.41
   CO(2) + a 3-oxo-dodecanoyl-[acp] + holo-[acyl-carrier protein] ⇌ a decanoyl-[acp] + a malonyl-[acp]  (intracellular)

92. MNXR37884_i, EC 2.3.1.41
   CO(2) + a 3-oxo-myristoyl-[acp] + holo-[acyl-carrier protein] ⇌ a dodecanoyl-[acp] + a malonyl-[acp]  (intracellular)
   Genes: MetaCyc_LMO2201_MONOMER or MetaCyc_LMO2202_MONOMER

93. MNXR37885_i, EC 2.3.1.41
   CO(2) + a 3-oxo-palmitoyl-[acp] + holo-[acyl-carrier protein] ⇌ a myristoyl-[acp] + a malonyl-[acp]  (intracellular)

94. MNXR23953_i, EC 1.3.1.9
   H(+) + NADH(2-) + a trans tetradec-2-enoyl-[acp] ⇌ a myristoyl-[acp] + NAD(+)  (intracellular)

95. MNXR23952_i, EC 1.3.1.9
   H(+) + NADH(2-) + a trans dodec-2-enoyl-[acp] ⇌ a dodecanoyl-[acp] + NAD(+)  (intracellular)

96. MNXR23954_i, EC 1.3.1.9
   H(+) + NADH(2-) + a trans hexadecenoyl-[acp] ⇌ a palmitoyl-[acp] + NAD(+)  (intracellular)

97. MNXR37887_i, EC 3.1.2.14
   H2O + a palmitoyl-[acp] ⇌ H(+) + palmitate + holo-[acyl-carrier protein]  (intracellular)

98. MNXR37890_i, EC 3.1.2.14
   H(+) + cis-vaccenate + holo-[acyl-carrier protein] ⇌ a cis-vaccenoyl-[acp] + H2O  (intracellular)

99. MNXR23894_i
   H(+) + a cis-vaccen-2-enoyl-[acp] + NADPH ⇌ a cis-vaccenoyl-[acp] + NADP(+)  (intracellular)

100. MNXR23861_i, EC 1.1.1.100
   H(+) + NADPH + an acetoacetyl-[acp] ⇌ NADP(+) + a (R)-3-hydroxybutanoyl-[acp]  (intracellular)

101. MNXR20006_i, EC 4.2.1.59
   H2O + a crotonyl-[acp] ⇌ a (R)-3-hydroxybutanoyl-[acp]  (intracellular)

102. MNXR23864_i, EC 1.1.1.100
   H(+) + NADPH + a 3-oxo-hexanoyl-[acp] ⇌ an (R)-3-hydroxyhexanoyl-[acp] + NADP(+)  (intracellular)
   Genes: MetaCyc_LMO1807_MONOMER

103. MNXR23865_i, EC 4.2.1.59
   H2O + a trans hex-2-enoyl-[acp] ⇌ an (R)-3-hydroxyhexanoyl-[acp]  (intracellular)

104. MNXR23868_i, EC 1.1.1.100
   H(+) + NADPH + a 3-oxo-octanoyl-[acp] ⇌ a (R)-3-hydroxyoctanoyl-[acp] + NADP(+)  (intracellular)
   Genes: MetaCyc_LMO1807_MONOMER

105. MNXR20007_i, EC 4.2.1.59
   H2O + a trans oct-2-enoyl-[acp] ⇌ a (R)-3-hydroxyoctanoyl-[acp]  (intracellular)

106. MNXR23871_i, EC 1.1.1.100
   H(+) + NADPH + a 3-oxo-decanoyl-[acp] ⇌ NADP(+) + an (R)-3-hydroxydecanoyl-[acp]  (intracellular)
   Genes: MetaCyc_LMO1807_MONOMER

107. MNXR20342_i, EC 4.2.1.59
   H2O + a trans-Δ2-decenoyl-[acp] ⇌ an (R)-3-hydroxydecanoyl-[acp]  (intracellular)

108. FABAUNSATDEHYDR-RXN
   an (R)-3-hydroxydecanoyl-[acp] ⇌ a trans-Δ2-decenoyl-[acp] + H2O  (intracellular)

109. MNXR20037_i, EC 5.3.3.14
   a cis-Δ3-decenoyl-[acp] ⇌ a trans-Δ2-decenoyl-[acp]  (intracellular)

110. MNXR23874_i, EC 1.1.1.100
   H(+) + NADPH + a 3-oxo-dodecanoyl-[acp] ⇌ a (R)-3-hydroxydodecanoyl-[acp] + NADP(+)  (intracellular)
   Genes: MetaCyc_LMO1807_MONOMER

111. MNXR23875_i, EC 4.2.1.59
   H2O + a trans dodec-2-enoyl-[acp] ⇌ a (R)-3-hydroxydodecanoyl-[acp]  (intracellular)

112. MNXR23878_i, EC 1.1.1.100
   H(+) + NADPH + a 3-oxo-myristoyl-[acp] ⇌ NADP(+) + an (3R)-3-hydroxymyristoyl-[acp]  (intracellular)
   Genes: MetaCyc_LMO1807_MONOMER

113. MNXR23879_i, EC 4.2.1.59
   H2O + a trans tetradec-2-enoyl-[acp] ⇌ an (3R)-3-hydroxymyristoyl-[acp]  (intracellular)

114. MNXR23882_i, EC 1.1.1.100
   H(+) + NADPH + a 3-oxo-palmitoyl-[acp] ⇌ an (R)-3-hydroxypalmitoyl-[acp] + NADP(+)  (intracellular)
   Genes: MetaCyc_LMO1807_MONOMER

115. MNXR20008_i, EC 4.2.1.59
   H2O + a trans hexadecenoyl-[acp] ⇌ an (R)-3-hydroxypalmitoyl-[acp]  (intracellular)

116. MNXR24130_i, EC 1.1.1.100
   H(+) + a 3-oxo-cis-Δ5-dodecenoyl-[acp] + NADPH ⇌ a 3R-hydroxy cis Δ5-dodecenoyl-[acp] + NADP(+)  (intracellular)
   Genes: MetaCyc_LMO1807_MONOMER

117. MNXR24131_i, EC 4.2.1.59
   a trans-Δ3-cis-Δ5-dodecenoyl-[acp] + H2O ⇌ a 3R-hydroxy cis Δ5-dodecenoyl-[acp]  (intracellular)
   Genes: MetaCyc_LMO2524_MONOMER

118. MNXR24132_i, EC 1.3.1.10
   H(+) + a trans-Δ3-cis-Δ5-dodecenoyl-[acp] + NADPH ⇌ a cis-Δ5-dodecenoyl-[acp] + NADP(+)  (intracellular)
   Genes: MetaCyc_LMO0970_MONOMER

119. MNXR3069_i, EC 1.1.1.42
   D-threo-isocitrate(3-) + NADP(+) ⇌ CO(2) + 2-oxoglutarate + NADPH  (intracellular)
   Genes: MetaCyc_LMO1566_MONOMER

120. MNXR20554_i, EC 1.2.4.4
   (S)-3-methyl-2-oxovalerate + an [apo BCAA dehydrogenase E2 protein] N6-lipoyl-L-lysine ⇌ [lipoamide acyltransferase] N6-S-[2-methylbutanoyl]dihydrolipoyl-L-lysine + CO(2)  (intracellular)
   Genes: MetaCyc_LMO1371_MONOMER or MetaCyc_LMO1372_MONOMER or MetaCyc_LMO1373_MONOMER or MetaCyc_LMO1374_MONOMER

121. MNXR37931_i
   a cis-Δ3-decenoyl-[acp] + a malonyl-[acp] ⇌ a 3-oxo-cis-Δ5-dodecenoyl-[acp] + CO(2) + holo-[acyl-carrier protein]  (intracellular)
   Genes: MetaCyc_LMO2201_MONOMER or MetaCyc_LMO2202_MONOMER

122. MNXR37316_i, EC 2.3.1.41
   a 3-oxo-cis-Δ9-hexadecenoyl-[acp] + CO(2) + holo-[acyl-carrier protein] ⇌ a cis-Δ7-tetradecenoyl-[acp] + a malonyl-[acp]  (intracellular)

123. MNXR36778_i, EC 2.3.1.179
   a 3-oxo-cis-vaccenoyl-[acp] + CO(2) + holo-[acyl-carrier protein] ⇌ a palmitoleoyl-[acp] + a malonyl-[acp]  (intracellular)

124. MNXR61508_i, EC 2.3.1.41
   CO(2) + a 3-oxoacyl-[acp] + holo-[acyl-carrier protein] ⇌ a malonyl-[acp] + acyl-[acyl-carrier protein]  (intracellular)
   Genes: MetaCyc_LMO2201_MONOMER or MetaCyc_LMO2202_MONOMER

125. MNXR22552_i, EC 1.1.1.-
   NADH(2-) + CO(2) + D-ribulose 5-phosphate(2-) ⇌ 6-phosphonatooxy-D-gluconate + NAD(+)  (intracellular)

126. L-iditol:NAD+ 2-oxidoreductase (MNXR10015_i), EC 1.1.1.14
   H(+) + NADH(2-) + L-sorbopyranose ⇌ L-iditol + NAD(+)  (intracellular)
   Genes: MetaCyc_LMO2664_MONOMER

127. BHBDCLOS-RXN
   H(+) + acetoacetyl-CoA + NADH(2-) ⇌ (R)-3-hydroxybutanoyl-CoA(4-) + NAD(+)  (intracellular)

128. MNXR63284_i, EC 1.1.1.36
   H(+) + NADPH + acetoacetyl-CoA ⇌ (R)-3-hydroxybutanoyl-CoA(4-) + NADP(+)  (intracellular)
   Genes: MetaCyc_LMO1807_MONOMER

129. MNXR3146_i, EC 1.1.1.86
   H(+) + (S)-2-hydroxy-2-ethyl-3-oxobutanoate + NADPH ⇌ (2R,3R)-2,3-dihydroxy-3-methylpentanoate + NADP(+)  (intracellular)
   Genes: MetaCyc_LMO1986_MONOMER

130. MNXR52397_i, EC 1.14.13.-
   H2O + NADPH + magnesium-protoporphyrin IX 13-monomethyl ester ⇌ 3 H(+) + NADP(+) + 131-hydroxy-magnesium-protoporphyrin IX 13-monomethyl ester  (intracellular)

131. MNXR37827_i, EC 1.14.13.-
   3 H(+) + NADP(+) + 131-oxo-magnesium-protoporphyrin IX 13-monomethyl ester ⇌ NADPH + 131-hydroxy-magnesium-protoporphyrin IX 13-monomethyl ester  (intracellular)

132. MNXR37828_i, EC 1.14.13.-
   3 H(+) + NADP(+) + divinyl protochlorophyllide a ⇌ NADPH + 131-oxo-magnesium-protoporphyrin IX 13-monomethyl ester  (intracellular)

133. MNXR32099_i, EC 1.3.1.54
   H(+) + NADPH + precorrin-6A ⇌ NADP(+) + precorrin-6B  (intracellular)

134. MNXR21907_i, EC 1.1.1.14
   H(+) + NADH(2-) + keto-D-fructose ⇌ D-glucitol + NAD(+)  (intracellular)
   Genes: MetaCyc_LMO2664_MONOMER

135. MNXR61444_i, EC 1.1.1.211, 1.1.1.35
   H(+) + NADH(2-) + 3-oxo-fatty acyl-CoA(4-) ⇌ a (3S)-3-hydroxyacyl-CoA + NAD(+)  (intracellular)

136. MNXR20333_i, EC 4.2.1.17, 4.2.1.74
   H2O + a trans-2-enoyl-CoA ⇌ a (3S)-3-hydroxyacyl-CoA  (intracellular)
   Genes: MetaCyc_LMO1673_MONOMER

137. MNXR20609_i, EC 5.1.2.3
   a (3R)-3-hydroxyacyl-CoA ⇌ a (3S)-3-hydroxyacyl-CoA  (intracellular)

138. MNXR37261_i, EC 1.14.13.83
   H2O + NAD(+) + precorrin-3B ⇌ H(+) + NADH(2-) + precorrin-3A(7-) + dioxygen  (intracellular)

139. MNXR26379_i, EC 1.17.1.4
   2 H(+) + NADH(2-) + urate ⇌ 9H-xanthine + H2O + NAD(+)  (intracellular)

140. MNXR62331_i, EC 1.2.1.27
   H(+) + NADH(2-) + bicarbonate + propanoyl-CoA ⇌ CoA + H2O + NAD(+) + (S)-methylmalonate semialdehyde  (intracellular)
   Genes: MetaCyc_LMO0383_MONOMER

141. 3-methyl-2-oxobutanoate:NAD+ oxidoreductase (CoA-mehtylpropanoylating) (MNXR3956_i), EC 1.2.1.25
   CoA + 3-methyl-2-oxobutanoate + NAD(+) ⇌ NADH(2-) + CO(2) + isobutyryl-CoA  (intracellular)
   Genes: MetaCyc_LMO1373_MONOMER

142. 1-Carboxyvinyl carboxyphosphonate phosphorylmutase (decarboxylating) (MNXR8335_i), EC 2.7.8.23
   H(+) + 1-carboxylatovinyl carboxylatophosphonate(3-) ⇌ CO(2) + 3-[hydroxy(oxido)phosphoranyl]pyruvate(2-)  (intracellular)
   Genes: MetaCyc_LMO0075_MONOMER

143. N-carbamoyl-L-amino acid amidohydrolase (MNXR16285_i), EC 3.5.1.87
   CO(2) + NH4(+) + an L-amino acid ⇌ N-carbamoyl-L-amino acid + H2O  (intracellular)
   Genes: MetaCyc_LMO0537_MONOMER

144. MNXR64061_i, EC 6.4.1.3
   H(+) + 2-carboxyl-cerotoyl-CoA ⇌ hexacosanoyl-CoA + CO(2)  (intracellular)

145. MNXR62024_i, EC 1.3.8.-
   H(+) + isobutyryl-CoA + FAD ⇌ H(+) + FADH2 + methylacrylyl-CoA  (intracellular)

146. MNXR62029_i, EC 4.2.1.17
   H2O + methylacrylyl-CoA ⇌ 3-hydroxy-2-methylpropanoyl-CoA(4-)  (intracellular)
   Genes: MetaCyc_LMO1673_MONOMER

147. 3-Hydroxy-2-methylpropanoyl-CoA hydrolase (MNXR5724_i), EC 3.1.2.4
   H(+) + CoA + 3-hydroxy-2-isobutyrate ⇌ 3-hydroxy-2-methylpropanoyl-CoA(4-) + H2O  (intracellular)

148. RXN0-902
   hypoxanthine + H2O ⇌ 2 H(+) + 9H-xanthine  (intracellular)

149. superoxide:superoxide oxidoreductase (MNXR4893_i), EC 1.15.1.1
   2 H(+) + 2 superoxide ⇌ hydrogen peroxide + dioxygen  (intracellular)
   Genes: MetaCyc_LMO1439_MONOMER

150. MNXR37935_i, EC 6.3.2.17
   a 5,10-methylene-tetrahydrofolate + ATP + L-glutamate ⇌ a 5,10-methylene-tetrahydrofolate + ADP + phosphate  (intracellular)

151. MNXR37108_i, EC 6.3.2.17
   a tetrahydrofolate-glutamate + ATP + L-glutamate ⇌ a tetrahydrofolate-glutamate + ADP + phosphate  (intracellular)
   Genes: MetaCyc_LMO1551_MONOMER

152. MNXR37110_i, EC 6.3.2.17
   ATP + an N10-formyl-tetrahydrofolate + L-glutamate ⇌ ADP + an N10-formyl-tetrahydrofolate + phosphate  (intracellular)

153. RXN490-3617
   L-glutamine zwitterion + L-aspartyl-tRNA(Asn) + ATP ⇌ L-glutamate + Asn-tRNA(Asn) + phosphate + ADP  (intracellular)
   Genes: MetaCyc_LMO1754_MONOMER or MetaCyc_LMO1755_MONOMER or MetaCyc_LMO1756_MONOMER

154. S-adenosyl-L-methionine:tRNA 5-methylaminomethyl-2-thiouridine methyltransferase (MNXR59168_i), EC 2.1.1.61
   H(+) + S-adenosyl-L-homocysteine + tRNA containing 5-methylaminomethyl-2-thiouridylate ⇌ S-adenosyl-L-methionine + a tRNA containing 5-aminomethyl-2-thiouridine  (intracellular)
   Genes: MetaCyc_LMO1512_MONOMER

155. MNXR36765_i, EC 2.1.1.131
   2 H(+) + precorrin-4(8-) + S-adenosyl-L-homocysteine ⇌ S-adenosyl-L-methionine + precorrin-3B  (intracellular)
   Genes: MetaCyc_LMO1199_MONOMER

156. 2.1.1.61-RXN (_2.1.1.61-RXN)
   a tRNA: + S-adenosyl-L-methionine ⇌ S-adenosyl-L-homocysteine + tRNA containing 5-methylaminomethyl-2-thiouridylate  (intracellular)
   Genes: MetaCyc_LMO1512_MONOMER

157. MNXR24120_i, EC 2.4.99.17
   2 H(+) + an epoxyqueuosine34 in tRNA + adenine + L-methionine zwitterion ⇌ a 7-aminomethyl-7-deazaguanosine34 in tRNA + S-adenosyl-L-methionine  (intracellular)
   Genes: MetaCyc_LMO1531_MONOMER

158. MNXR61623_i, EC 2.8.3.9
   acetoacetate + butanoyl-CoA ⇌ butyrate + acetoacetyl-CoA  (intracellular)

159. MNXR61851_i, EC 2.3.1.9
   CoA + acetoacetyl-CoA ⇌ 2 acetyl-CoA(4-)  (intracellular)
   Genes: MetaCyc_LMO1414_MONOMER

160. MNXR20296_i, EC 2.3.1.57
   H(+) + CoA + Aliphatic-N-Acetyl-Diamines ⇌ an aliphatic α,ω-diamine + acetyl-CoA(4-)  (intracellular)
   Genes: MetaCyc_LMO0009_MONOMER

161. MNXR1597_i, EC 2.3.1.57, 2.6.1.29
   H(+) + CoA + N(1)-acetylsperminium(3+) ⇌ acetyl-CoA(4-) + spermine(4+)  (intracellular)
   Genes: MetaCyc_LMO2658_MONOMER

162. RXN-9943
   spermidine(3+) + acetyl-CoA(4-) ⇌ N(1)-acetylspermidine + H(+) + CoA  (intracellular)
   Genes: MetaCyc_LMO0009_MONOMER or MetaCyc_LMO2658_MONOMER

163. MNXR4886_i, EC 2.3.1.57
   H(+) + CoA + N(1)-acetylspermidine ⇌ spermidine(3+) + acetyl-CoA(4-)  (intracellular)
   Genes: MetaCyc_LMO0009_MONOMER

164. MNXR61984_i, EC 2.3.3.10
   H2O + acetyl-CoA(4-) + acetoacetyl-CoA ⇌ H(+) + CoA + (3S)-3-hydroxy-3-methylglutaryl-CoA(5-)  (intracellular)
   Genes: MetaCyc_LMO1415_MONOMER

165. MNXR62078_i, EC 2.8.3.1
   acetate + propanoyl-CoA ⇌ acetyl-CoA(4-) + propionate  (intracellular)
   Genes: MetaCyc_LMO2172_MONOMER

166. 2'-Deoxyribonucleoside diphosphate:oxidized-thioredoxin 2'-oxidoreductase (MNXR7457_i), EC 1.17.4.1
   thioredoxin + ribonucleoside diphosphate ⇌ thioredoxin disulfide + H2O + 2'-deoxyribonucleoside diphosphate  (intracellular)
   Genes: MetaCyc_LMO2154_MONOMER or MetaCyc_LMO2155_MONOMER

167. MNXR64198_i
   thioredoxin ⇌ thioredoxin disulfide + 2 e(-)  (intracellular)

168. R02508 (MNXR15065_i), EC 2.5.1.48
   H(+) + succinate(2-) + cystathionine ⇌ L-cysteine zwitterion + O-succinyl-L-homoserinate(1-)  (intracellular)
   Genes: lmo1680